Biosynthesis of cofactors - Streptococcus agalactiae COH1
KEGG pathway sagt01240
Organism: Streptococcus agalactiae COH1 (Prokaryotes > Bacteria > Bacilli > Streptococcus)
Projected from a reference pathway through KEGG orthologs, so not all of it need apply to this organism.
Class: Pathway map

Riboflavin biosynthesis, plants and bacteria, GTP => riboflavin/FMN/FAD (module M00125, complete in this genome):
Step 1: GTP => 2,5-Diamino-6-(5-phospho-D-ribosylamino)pyrimidin-4(3H)-one. GTP + 4 H2O <=> Formate + 2,5-Diamino-6-(5-phospho-D-ribosylamino)pyrimidin-4(3H)-one + 2 Orthophosphate (R00425, EC 3.5.4.25). Catalysed by 3,4-dihydroxy 2-butanone 4-phosphate synthase / GTP cyclohydrolase II: GBSCOH1_0675.
Step 2: 2,5-Diamino-6-(5-phospho-D-ribosylamino)pyrimidin-4(3H)-one => 5-Amino-6-(5'-phosphoribosylamino)uracil. 2,5-Diamino-6-(5-phospho-D-ribosylamino)pyrimidin-4(3H)-one + H2O <=> 5-Amino-6-(5'-phosphoribosylamino)uracil + Ammonia (R03459, EC 3.5.4.26). Catalysed by diaminohydroxyphosphoribosylaminopyrimidine deaminase / 5-amino-6-(5-phosphoribosylamino)uracil reductase: GBSCOH1_0673.
Step 3: 5-Amino-6-(5'-phosphoribosylamino)uracil => 5-Amino-6-(5'-phospho-D-ribitylamino)uracil. 5-Amino-6-(5'-phospho-D-ribitylamino)uracil + NADP+ <=> 5-Amino-6-(5'-phosphoribosylamino)uracil + NADPH + H+ (R03458, EC 1.1.1.193). Catalysed by diaminohydroxyphosphoribosylaminopyrimidine deaminase / 5-amino-6-(5-phosphoribosylamino)uracil reductase: GBSCOH1_0673.
Step 4: 5-Amino-6-(5'-phospho-D-ribitylamino)uracil => 5-Amino-6-(1-D-ribitylamino)uracil. 5-Amino-6-(5'-phospho-D-ribitylamino)uracil + H2O <=> 5-Amino-6-(1-D-ribitylamino)uracil + Orthophosphate (R07280, EC 3.1.3.104). Catalysed by 5-amino-6-(5-phospho-D-ribitylamino)uracil phosphatase: GBSCOH1_0342.
Step 5: New starting compound: D-Ribulose 5-phosphate => L-3,4-Dihydroxybutan-2-one 4-phosphate. D-Ribulose 5-phosphate <=> L-3,4-Dihydroxybutan-2-one 4-phosphate + Formate (R07281, EC 4.1.99.12). Catalysed by 3,4-dihydroxy 2-butanone 4-phosphate synthase / GTP cyclohydrolase II: GBSCOH1_0675.
Step 6: 5-Amino-6-(1-D-ribitylamino)uracil + L-3,4-Dihydroxybutan-2-one 4-phosphate => 6,7-Dimethyl-8-(D-ribityl)lumazine. 5-Amino-6-(1-D-ribitylamino)uracil + L-3,4-Dihydroxybutan-2-one 4-phosphate <=> 6,7-Dimethyl-8-(D-ribityl)lumazine + 2 H2O + Orthophosphate (R04457, EC 2.5.1.78). Catalysed by 6,7-dimethyl-8-ribityllumazine synthase: GBSCOH1_0676.
Step 7: 6,7-Dimethyl-8-(D-ribityl)lumazine => Riboflavin. 2 6,7-Dimethyl-8-(D-ribityl)lumazine <=> Riboflavin + 5-Amino-6-(1-D-ribitylamino)uracil (R00066, EC 2.5.1.9). Catalysed by riboflavin synthase: GBSCOH1_0674.
Step 8: Riboflavin => FMN. ATP + Riboflavin <=> ADP + FMN (R00549, EC 2.7.1.26). Catalysed by riboflavin kinase / FMN adenylyltransferase: GBSCOH1_0916.
Step 9: FMN => FAD. ATP + FMN <=> Diphosphate + FAD (R00161, EC 2.7.7.2). Catalysed by riboflavin kinase / FMN adenylyltransferase: GBSCOH1_0916.

Pyrimidine ribonucleotide biosynthesis, UMP => UDP/UTP,CDP/CTP (module M00052, complete in this genome):
Step 1: UMP <=> UDP. ATP + UMP <=> ADP + UDP (R00158, EC 2.7.4.22). Catalysed by uridylate kinase: GBSCOH1_1369.
Step 2: UDP <=> UTP. ATP + UDP <=> ADP + UTP (R00156, EC 2.7.4.6). Catalysed by nucleoside-diphosphate kinase: GBSCOH1_0827.
Step 3: UTP => CTP. ATP + UTP + Ammonia <=> ADP + Orthophosphate + CTP (R00571, EC 6.3.4.2). Catalysed by CTP synthase: GBSCOH1_0108. Alternatively: ATP + UTP + L-Glutamine + H2O <=> ADP + Orthophosphate + CTP + L-Glutamate (R00573, EC 6.3.4.2). Catalysed by CTP synthase: GBSCOH1_0108.
Step 4: CTP <=> CDP. ATP + CDP <=> ADP + CTP (R00570, EC 2.7.4.6). Catalysed by nucleoside-diphosphate kinase: GBSCOH1_0827.

Coenzyme A biosynthesis, pantothenate => CoA (module M00120, complete in this genome):
Step 1: Pantothenate => D-4'-Phosphopantothenate. ATP + Pantothenate <=> ADP + D-4'-Phosphopantothenate (R03018, EC 2.7.1.33). Catalysed by type I pantothenate kinase: GBSCOH1_0850.
Step 2: D-4'-Phosphopantothenate => (R)-4'-Phosphopantothenoyl-L-cysteine. CTP + D-4'-Phosphopantothenate + L-Cysteine <=> CMP + Diphosphate + (R)-4'-Phosphopantothenoyl-L-cysteine (R04231, EC 6.3.2.5). Catalysed by phosphopantothenate---cysteine ligase (CTP): GBSCOH1_0972.
Step 3: (R)-4'-Phosphopantothenoyl-L-cysteine => Pantetheine 4'-phosphate. (R)-4'-Phosphopantothenoyl-L-cysteine <=> Pantetheine 4'-phosphate + CO2 (R03269, EC 4.1.1.36). Catalysed by phosphopantothenoylcysteine decarboxylase: GBSCOH1_0973.
Step 4: Pantetheine 4'-phosphate => Dephospho-CoA. ATP + Pantetheine 4'-phosphate <=> Diphosphate + Dephospho-CoA (R03035, EC 2.7.7.3). Catalysed by pantetheine-phosphate adenylyltransferase: GBSCOH1_0438.
Step 5: Dephospho-CoA => CoA. ATP + Dephospho-CoA <=> ADP + CoA (R00130, EC 2.7.1.24). Catalysed by dephospho-CoA kinase: GBSCOH1_1349.

Adenine ribonucleotide biosynthesis, IMP => ADP,ATP (module M00049, complete in this genome):
Step 1: IMP => N6-(1,2-Dicarboxyethyl)-AMP. GTP + IMP + L-Aspartate <=> GDP + Orthophosphate + N6-(1,2-Dicarboxyethyl)-AMP (R01135, EC 6.3.4.4). Catalysed by adenylosuccinate synthase: GBSCOH1_1665.
Step 2: N6-(1,2-Dicarboxyethyl)-AMP => AMP. N6-(1,2-Dicarboxyethyl)-AMP <=> Fumarate + AMP (R01083, EC 4.3.2.2). Catalysed by adenylosuccinate lyase: GBSCOH1_0047.
Step 3: AMP => ADP. ATP + AMP <=> 2 ADP (R00127, EC 2.7.4.3). Catalysed by adenylate kinase: GBSCOH1_0079.
Step 4: ADP => ATP. ATP + NDP <=> ADP + Nucleoside triphosphate (R00331, EC 2.7.4.6). Catalysed by nucleoside-diphosphate kinase: GBSCOH1_0827.

C1-unit interconversion, prokaryotes (module M00140, complete in this genome):
Step 1: Tetrahydrofolate => 5,10-Methylenetetrahydrofolate. 5,10-Methylenetetrahydrofolate + Glycine + H2O <=> Tetrahydrofolate + L-Serine (R00945, EC 2.1.2.1). Catalysed by glycine hydroxymethyltransferase: GBSCOH1_0980.
Step 2: 5,10-Methylenetetrahydrofolate <=> 5,10-Methenyltetrahydrofolate. 5,10-Methylenetetrahydrofolate + NADP+ <=> 5,10-Methenyltetrahydrofolate + NADPH (R01220, EC 1.5.1.5). Catalysed by methylenetetrahydrofolate dehydrogenase (NADP+) / methenyltetrahydrofolate cyclohydrolase: GBSCOH1_0477.
Step 3: 5,10-Methenyltetrahydrofolate <=> 10-Formyltetrahydrofolate. 5,10-Methenyltetrahydrofolate + H2O <=> 10-Formyltetrahydrofolate + H+ (R01655, EC 3.5.4.9). Catalysed by methylenetetrahydrofolate dehydrogenase (NADP+) / methenyltetrahydrofolate cyclohydrolase: GBSCOH1_0477.
Step 4: 10-Formyltetrahydrofolate => Tetrahydrofolate. Tetrahydrofolate + Formate + ATP <=> ADP + Orthophosphate + 10-Formyltetrahydrofolate (R00943, EC 6.3.4.3). Catalysed by formate--tetrahydrofolate ligase: GBSCOH1_0964.

Tetrahydrofolate biosynthesis, mediated by ribA and trpF, GTP => THF (module M00840, partly present):
Step 1: GTP => 2,5-Diamino-6-(5-phospho-D-ribosylamino)pyrimidin-4(3H)-one. Reaction R00425 (GBSCOH1_0675), as in step 1 of module M00125.
Step 2: 2,5-Diamino-6-(5-phospho-D-ribosylamino)pyrimidin-4(3H)-one => Dihydroneopterin phosphate. Reaction R11072. No gene is listed for this step.
Step 3: Dihydroneopterin phosphate => 7,8-Dihydroneopterin. Reaction R04621. No gene is listed for this step.
Step 4: 7,8-Dihydroneopterin => 6-(Hydroxymethyl)-7,8-dihydropterin. 7,8-Dihydroneopterin <=> Glycolaldehyde + 6-(Hydroxymethyl)-7,8-dihydropterin (R03504, EC 4.1.2.25). Catalysed by 7,8-dihydroneopterin aldolase/epimerase/oxygenase: GBSCOH1_1020.
Step 5: 6-(Hydroxymethyl)-7,8-dihydropterin => 6-Hydroxymethyl-7,8-dihydropterin diphosphate. ATP + 6-(Hydroxymethyl)-7,8-dihydropterin <=> AMP + 6-Hydroxymethyl-7,8-dihydropterin diphosphate (R03503, EC 2.7.6.3). Catalysed by 2-amino-4-hydroxy-6-hydroxymethyldihydropteridine diphosphokinase: GBSCOH1_1019.
Step 6: From the product of step 4: 6-(Hydroxymethyl)-7,8-dihydropterin => Dihydropteroate. 6-(Hydroxymethyl)-7,8-dihydropterin + 4-Aminobenzoate <=> Dihydropteroate + H2O (R03066, EC 2.5.1.15). Catalysed by dihydropteroate synthase: GBSCOH1_1021.
Step 7: From the product of step 5: 6-Hydroxymethyl-7,8-dihydropterin diphosphate => Dihydropteroate. 6-Hydroxymethyl-7,8-dihydropterin diphosphate + 4-Aminobenzoate <=> Diphosphate + Dihydropteroate (R03067, EC 2.5.1.15). Catalysed by dihydropteroate synthase: GBSCOH1_1021.
Step 8: Dihydropteroate => Dihydrofolate. ATP + Dihydropteroate + L-Glutamate <=> ADP + Orthophosphate + Dihydrofolate (R02237, EC 6.3.2.12, 6.3.2.17). Catalysed by dihydrofolate synthase / folylpolyglutamate synthase: GBSCOH1_1023.
Step 9: Dihydrofolate <=> Tetrahydrofolate. Tetrahydrofolate + NAD+ <=> Dihydrofolate + NADH + H+ (R00936, EC 1.5.1.3). Catalysed by dihydrofolate reductase: GBSCOH1_1174. Alternatively: Tetrahydrofolate + NADP+ <=> Dihydrofolate + NADPH + H+ (R00939, EC 1.5.1.3). Catalysed by dihydrofolate reductase: GBSCOH1_1174.

De novo pyrimidine biosynthesis, glutamine (+ PRPP) => UMP (module M00051, partly present):
Step 1: L-Glutamine => Carbamoyl phosphate. 2 ATP + L-Glutamine + HCO3- + H2O <=> 2 ADP + Orthophosphate + L-Glutamate + Carbamoyl phosphate (R00575, EC 6.3.5.5). Catalysed by carbamoyl-phosphate synthase large subunit: GBSCOH1_0952, GBSCOH1_1223; carbamoyl-phosphate synthase small subunit: GBSCOH1_0953, GBSCOH1_1224.
Step 2: Carbamoyl phosphate => N-Carbamoyl-L-aspartate. Carbamoyl phosphate + L-Aspartate <=> Orthophosphate + N-Carbamoyl-L-aspartate (R01397, EC 2.1.3.2). Catalysed by aspartate carbamoyltransferase catalytic subunit: GBSCOH1_0954.
Step 3: N-Carbamoyl-L-aspartate => (S)-Dihydroorotate. (S)-Dihydroorotate + H2O <=> N-Carbamoyl-L-aspartate (R01993, EC 3.5.2.3). Catalysed by dihydroorotase: GBSCOH1_0955.
Step 4: (S)-Dihydroorotate => Orotate. (S)-Dihydroorotate + Fumarate <=> Orotate + Succinate (R01867, EC 1.3.98.1). Catalysed by dihydroorotate dehydrogenase (fumarate): GBSCOH1_0490.
Step 5: Orotate + 5-Phospho-alpha-D-ribose 1-diphosphate => Orotidine 5'-phosphate. Orotidine 5'-phosphate + Diphosphate <=> Orotate + 5-Phospho-alpha-D-ribose 1-diphosphate (R01870, EC 2.4.2.10). Catalysed by orotate phosphoribosyltransferase: GBSCOH1_0956.
Step 6: Orotidine 5'-phosphate => UMP. Orotidine 5'-phosphate <=> UMP + CO2 (R00965, EC 4.1.1.23). Catalysed by orotidine-5'-phosphate decarboxylase: GBSCOH1_0957.

Pimeloyl-ACP biosynthesis, BioC-BioH pathway, malonyl-ACP => pimeloyl-ACP (module M00572, partly present):
Step 1: Malonyl-[acyl-carrier protein] => Malonyl-[acp] methyl ester. Reaction R09543. No gene is listed for this step.
Step 2: Malonyl-[acp] methyl ester => 3-Ketoglutaryl-[acp] methyl ester. Malonyl-[acp] methyl ester + Malonyl-[acyl-carrier protein] <=> 3-Ketoglutaryl-[acp] methyl ester + CO2 + Acyl-carrier protein (R10115, EC 2.3.1.179). Catalysed by 3-oxoacyl-[acyl-carrier-protein] synthase II: GBSCOH1_0329.
Step 3: 3-Ketoglutaryl-[acp] methyl ester => 3-Hydroxyglutaryl-[acp] methyl ester. 3-Ketoglutaryl-[acp] methyl ester + NADPH + H+ <=> 3-Hydroxyglutaryl-[acp] methyl ester + NADP+ (R10116, EC 1.1.1.100). Catalysed by 3-oxoacyl-[acyl-carrier protein] reductase: GBSCOH1_0328, GBSCOH1_1400.
Step 4: 3-Hydroxyglutaryl-[acp] methyl ester => Enoylglutaryl-[acp] methyl ester. 3-Hydroxyglutaryl-[acp] methyl ester <=> Enoylglutaryl-[acp] methyl ester + H2O (R10117, EC 4.2.1.59). Catalysed by 3-hydroxyacyl-[acyl-carrier-protein] dehydratase: GBSCOH1_0331, GBSCOH1_0589.
Step 5: Enoylglutaryl-[acp] methyl ester => Glutaryl-[acp] methyl ester. Reaction R10118. No gene is listed for this step.
Step 6: Glutaryl-[acp] methyl ester => 3-Ketopimeloyl-[acp] methyl ester. Glutaryl-[acp] methyl ester + Malonyl-[acyl-carrier protein] <=> 3-Ketopimeloyl-[acp] methyl ester + CO2 + Acyl-carrier protein (R10119, EC 2.3.1.179). Catalysed by 3-oxoacyl-[acyl-carrier-protein] synthase II: GBSCOH1_0329.
Step 7: 3-Ketopimeloyl-[acp] methyl ester => 3-Hydroxypimeloyl-[acp] methyl ester. 3-Ketopimeloyl-[acp] methyl ester + NADPH + H+ <=> 3-Hydroxypimeloyl-[acp] methyl ester + NADP+ (R10120, EC 1.1.1.100). Catalysed by 3-oxoacyl-[acyl-carrier protein] reductase: GBSCOH1_0328, GBSCOH1_1400.
Step 8: 3-Hydroxypimeloyl-[acp] methyl ester => Enoylpimeloyl-[acp] methyl ester. 3-Hydroxypimeloyl-[acp] methyl ester <=> Enoylpimeloyl-[acp] methyl ester + H2O (R10121, EC 4.2.1.59). Catalysed by 3-hydroxyacyl-[acyl-carrier-protein] dehydratase: GBSCOH1_0331, GBSCOH1_0589.
Step 9: Enoylpimeloyl-[acp] methyl ester => Pimeloyl-[acyl-carrier protein] methyl ester. Reaction R10122. No gene is listed for this step.
Step 10: Pimeloyl-[acyl-carrier protein] methyl ester => Pimeloyl-[acyl-carrier protein]. Reaction R09725. No gene is listed for this step.

Further reactions:
- L-Glutamate => L-Glutamyl-tRNA(Glu). tRNA(Glu) + L-Glutamate + ATP <=> L-Glutamyl-tRNA(Glu) + Diphosphate + AMP (R05578, EC 6.1.1.24). Catalysed by nondiscriminating glutamyl-tRNA synthetase: GBSCOH1_0115.
- Adenylyl-[sulfur-carrier protein] => Thiocarboxy-[sulfur-carrier protein]. [Enzyme]-S-sulfanylcysteine + Adenylyl-[sulfur-carrier protein] + Reduced acceptor <=> AMP + Thiocarboxy-[sulfur-carrier protein] + [Enzyme]-cysteine + Acceptor (R07461, EC 2.8.1.4). Catalysed by tRNA uracil 4-sulfurtransferase: GBSCOH1_1233.
- 4-Amino-2-methyl-5-(phosphooxymethyl)pyrimidine => 4-Amino-5-hydroxymethyl-2-methylpyrimidine diphosphate. ATP + 4-Amino-2-methyl-5-(phosphooxymethyl)pyrimidine <=> ADP + 4-Amino-5-hydroxymethyl-2-methylpyrimidine diphosphate (R04509, EC 2.7.4.7). Catalysed by hydroxymethylpyrimidine/phosphomethylpyrimidine kinase: GBSCOH1_0765.
- 4-Amino-5-hydroxymethyl-2-methylpyrimidine diphosphate + 2-(2-Carboxy-4-methylthiazol-5-yl)ethyl phosphate => Thiamin monophosphate. 4-Amino-5-hydroxymethyl-2-methylpyrimidine diphosphate + 2-(2-Carboxy-4-methylthiazol-5-yl)ethyl phosphate <=> Thiamin monophosphate + Diphosphate + CO2 (R10712, EC 2.5.1.3). Catalysed by thiamine-phosphate pyrophosphorylase: GBSCOH1_0767.
- 1,4-Dihydroxy-2-naphthoate + all-trans-Polyprenyl diphosphate => Demethylmenaquinol. all-trans-Polyprenyl diphosphate + 1,4-Dihydroxy-2-naphthoate <=> Demethylmenaquinol + Diphosphate + CO2 (R10757, EC 2.5.1.74). Catalysed by 1,4-dihydroxy-2-naphthoate polyprenyltransferase: GBSCOH1_1591.
- Nicotinate D-ribonucleotide => Deamino-NAD+. ATP + Nicotinate D-ribonucleotide <=> Diphosphate + Deamino-NAD+ (R03005, EC 2.7.7.18). Catalysed by nicotinate-nucleotide adenylyltransferase: GBSCOH1_1513.
- Deamino-NAD+ => NAD+. ATP + Deamino-NAD+ + Ammonia <=> AMP + Diphosphate + NAD+ (R00189, EC 6.3.1.5). Catalysed by NAD+ synthase: GBSCOH1_0279.
- D-Fructose 6-phosphate => D-Mannose 6-phosphate. D-Mannose 6-phosphate <=> D-Fructose 6-phosphate (R00772, EC 5.3.1.8). Catalysed by mannose-6-phosphate isomerase: GBSCOH1_1539.
- D-Glucose 1-phosphate => UDP-glucose. UTP + D-Glucose 1-phosphate <=> Diphosphate + UDP-glucose (R00289, EC 2.7.7.9). Catalysed by UTP--glucose-1-phosphate uridylyltransferase: GBSCOH1_0384.
- beta-D-Glucuronoside => D-Glucuronate. H2O + beta-D-Glucuronoside <=> D-Glucuronate + Alcohol (R01478, EC 3.2.1.31). Catalysed by beta-glucuronidase: GBSCOH1_0625.
- 2-Oxo-3-hydroxy-4-phosphobutanoate <=> O-Phospho-4-hydroxy-L-threonine. O-Phospho-4-hydroxy-L-threonine + 2-Oxoglutarate <=> 2-Oxo-3-hydroxy-4-phosphobutanoate + L-Glutamate (R05085, EC 2.6.1.52). Catalysed by phosphoserine aminotransferase: GBSCOH1_1422.
- 2-Dehydropantoate => (R)-Pantoate. (R)-Pantoate + NADP+ <=> 2-Dehydropantoate + NADPH + H+ (R02472, EC 1.1.1.169). Catalysed by 2-dehydropantoate 2-reductase: GBSCOH1_1212.
- Thiamine => Thiamin diphosphate. ATP + Thiamine <=> AMP + Thiamin diphosphate (R00619, EC 2.7.6.2). Catalysed by thiamine pyrophosphokinase: GBSCOH1_1621.
- Dethiobiotin => Biotin. Dethiobiotin + Sulfur donor + 2 S-Adenosyl-L-methionine + 2 e- + 2 H+ <=> Biotin + 2 L-Methionine + 2 5'-Deoxyadenosine (R01078, EC 2.8.1.6). Catalysed by biotin synthase: GBSCOH1_0448.
- L-Valine <=> 3-Methyl-2-oxobutanoic acid. L-Valine + 2-Oxoglutarate <=> 3-Methyl-2-oxobutanoic acid + L-Glutamate (R01214, EC 2.6.1.42). Catalysed by branched-chain amino acid aminotransferase: GBSCOH1_1058.
- Dihydrolipoylprotein => Enzyme N6-(dihydrolipoyl)lysine. Dihydrolipoylprotein + Lipoyl-carrier protein E2 <=> Glycine cleavage system H + Enzyme N6-(dihydrolipoyl)lysine (R12432, EC 2.3.1.204). Catalysed by lipoyl-[GcvH]:protein N-lipoyltransferase: GBSCOH1_0971.
- L-Glutamate => gamma-L-Glutamyl-L-cysteine. ATP + L-Glutamate + L-Cysteine <=> ADP + Orthophosphate + gamma-L-Glutamyl-L-cysteine (R00894, EC 6.3.2.2). Catalysed by glutamate---cysteine ligase: GBSCOH1_1668.
- Chorismate => 4-Amino-4-deoxychorismate. Chorismate + L-Glutamine <=> 4-Amino-4-deoxychorismate + L-Glutamate (R01716, EC 2.6.1.85). Catalysed by para-aminobenzoate synthetase / 4-amino-4-deoxychorismate lyase: GBSCOH1_1385.
- 4-Amino-4-deoxychorismate => 4-Aminobenzoate. 4-Amino-4-deoxychorismate <=> 4-Aminobenzoate + Pyruvate (R05553, EC 4.1.3.38). Catalysed by para-aminobenzoate synthetase / 4-amino-4-deoxychorismate lyase: GBSCOH1_1385.
- GTP => 7,8-Dihydroneopterin 3'-triphosphate. GTP + H2O <=> 7,8-Dihydroneopterin 3'-triphosphate + Formate (R00424, EC 3.5.4.16). Catalysed by GTP cyclohydrolase IA: GBSCOH1_1022.
- 4-Methyl-5-(2-phosphooxyethyl)thiazole + 4-Amino-5-hydroxymethyl-2-methylpyrimidine diphosphate => Thiamin monophosphate. 4-Amino-5-hydroxymethyl-2-methylpyrimidine diphosphate + 4-Methyl-5-(2-phosphooxyethyl)thiazole <=> Diphosphate + Thiamin monophosphate (R03223, EC 2.5.1.3). Catalysed by thiamine-phosphate pyrophosphorylase: GBSCOH1_0767.
- NAD+ => NADP+. ATP + NAD+ <=> ADP + NADP+ (R00104, EC 2.7.1.23). Catalysed by NAD+ kinase: GBSCOH1_1000.
- Dihydrofolate <=> Folate. Dihydrofolate + NAD+ <=> Folate + NADH + H+ (R02235, EC 1.5.1.3). Catalysed by dihydrofolate reductase: GBSCOH1_1174.
- Folate => Tetrahydrofolate. Tetrahydrofolate + 2 NAD+ <=> Folate + 2 NADH + 2 H+ (R00937, EC 1.5.1.3). Catalysed by dihydrofolate reductase: GBSCOH1_1174.
- Tetrahydrofolate <=> THF-L-glutamate. ATP + Tetrahydrofolate + L-Glutamate <=> ADP + Orthophosphate + THF-L-glutamate (R00942, EC 6.3.2.17). Catalysed by dihydrofolate synthase / folylpolyglutamate synthase: GBSCOH1_1023.
- Folate => Tetrahydrofolate. Tetrahydrofolate + 2 NADP+ <=> Folate + 2 NADPH + 2 H+ (R00940, EC 1.5.1.3). Catalysed by dihydrofolate reductase: GBSCOH1_1174.
- Dihydrofolate <=> Folate. Dihydrofolate + NADP+ <=> Folate + NADPH + H+ (R02236, EC 1.5.1.3). Catalysed by dihydrofolate reductase: GBSCOH1_1174.
- Thiamine => 5-(2-Hydroxyethyl)-4-methylthiazole + 4-Amino-5-hydroxymethyl-2-methylpyrimidine. Thiamine + H2O <=> 4-Amino-5-hydroxymethyl-2-methylpyrimidine + 5-(2-Hydroxyethyl)-4-methylthiazole + H+ (R02133, EC 3.5.99.2). Catalysed by thiaminase (transcriptional activator TenA): GBSCOH1_0764.
- 4-Amino-5-hydroxymethyl-2-methylpyrimidine => 4-Amino-2-methyl-5-(phosphooxymethyl)pyrimidine. ATP + 4-Amino-5-hydroxymethyl-2-methylpyrimidine <=> ADP + 4-Amino-2-methyl-5-(phosphooxymethyl)pyrimidine (R03471, EC 2.7.1.49). Catalysed by hydroxymethylpyrimidine/phosphomethylpyrimidine kinase: GBSCOH1_0765.
- 5-(2-Hydroxyethyl)-4-methylthiazole => 4-Methyl-5-(2-phosphooxyethyl)thiazole. ATP + 5-(2-Hydroxyethyl)-4-methylthiazole <=> ADP + 4-Methyl-5-(2-phosphooxyethyl)thiazole (R04448, EC 2.7.1.50). Catalysed by hydroxyethylthiazole kinase: GBSCOH1_0766.
- Enzyme N6-(dihydrolipoyl)lysine <=> Enzyme N6-(lipoyl)lysine. Enzyme N6-(dihydrolipoyl)lysine + NAD+ <=> Enzyme N6-(lipoyl)lysine + NADH + H+ (R07618, EC 1.8.1.4). Catalysed by dihydrolipoyl dehydrogenase: GBSCOH1_0808.
- Pyridoxal <=> Pyridoxal phosphate. ATP + Pyridoxal <=> ADP + Pyridoxal phosphate (R00174, EC 2.7.1.35). Catalysed by pyridoxine kinase: GBSCOH1_0102.
- L-Methionine => S-Adenosyl-L-methionine. Orthophosphate + Diphosphate + S-Adenosyl-L-methionine <=> ATP + L-Methionine + H2O (R00177, EC 2.5.1.6). Catalysed by S-adenosylmethionine synthetase: GBSCOH1_0756.
- Nicotinate => Nicotinate D-ribonucleotide. Nicotinate D-ribonucleotide + Diphosphate + ADP + Orthophosphate <=> Nicotinate + 5-Phospho-alpha-D-ribose 1-diphosphate + ATP + H2O + H+ (R01724, EC 6.3.4.21). Catalysed by nicotinate phosphoribosyltransferase: GBSCOH1_0278.
- Pyridoxine <=> Pyridoxine phosphate. ATP + Pyridoxine <=> ADP + Pyridoxine phosphate (R01909, EC 2.7.1.35). Catalysed by pyridoxine kinase: GBSCOH1_0102.
- L-Cysteine => [Enzyme]-S-sulfanylcysteine. [Enzyme]-cysteine + L-Cysteine <=> [Enzyme]-S-sulfanylcysteine + L-Alanine (R07460, EC 2.8.1.7). Catalysed by cysteine desulfurase: GBSCOH1_1004, GBSCOH1_1234.
- Octanoic acid => [Lipoyl-carrier protein E2]-N6-octanoyl-L-lysine. ATP + Octanoic acid + Lipoyl-carrier protein E2 <=> [Lipoyl-carrier protein E2]-N6-octanoyl-L-lysine + AMP + Diphosphate (R12429, EC 6.3.1.20). Catalysed by lipoate---protein ligase: GBSCOH1_0809, GBSCOH1_0965.
- 7,8-Dihydrobiopterin => Tetrahydrobiopterin. Tetrahydrobiopterin + NADP+ <=> 7,8-Dihydrobiopterin + NADPH + H+ (R11765, EC 1.5.1.3). Catalysed by dihydrofolate reductase: GBSCOH1_1174.
- THF-polyglutamate <=> THF-polyglutamate. ATP + THF-polyglutamate(n) + L-Glutamate <=> ADP + Orthophosphate + THF-polyglutamate(n+1) (R04241, EC 6.3.2.17). Catalysed by dihydrofolate synthase / folylpolyglutamate synthase: GBSCOH1_1023.

Modules complete in this genome:
- Riboflavin biosynthesis, plants and bacteria, GTP => riboflavin/FMN/FAD (M00125)
- Adenine ribonucleotide biosynthesis, IMP => ADP,ATP (M00049)
- Pyrimidine ribonucleotide biosynthesis, UMP => UDP/UTP,CDP/CTP (M00052)
- C1-unit interconversion, prokaryotes (M00140)
- Coenzyme A biosynthesis, pantothenate => CoA (M00120)
